# Carbon metabolism - Bifidobacterium scardovii
KEGG pathway bsca01200
Organism: Bifidobacterium scardovii (Prokaryotes > Bacteria > Actinomycetota > Bifidobacterium)
The steps and any description are KEGG's general ones. This genome's genes are matched to them by orthology.
Class: Pathway map

[Pentose phosphate pathway (Pentose phosphate cycle) (module M00004, complete in this genome)]
1) beta-D-Glucose 6-phosphate => D-Glucono-1,5-lactone 6-phosphate. beta-D-Glucose 6-phosphate + NADP+ <=> D-Glucono-1,5-lactone 6-phosphate + NADPH + H+ (R02736, EC 1.1.1.363, 1.1.1.49). Catalysed by glucose-6-phosphate 1-dehydrogenase: BBSC_2031. Alternatively: beta-D-Glucose 6-phosphate + NAD+ <=> D-Glucono-1,5-lactone 6-phosphate + NADH + H+ (R10907, EC 1.1.1.363). Catalysed by glucose-6-phosphate 1-dehydrogenase: BBSC_2031.
2) D-Glucono-1,5-lactone 6-phosphate => 6-Phospho-D-gluconate. D-Glucono-1,5-lactone 6-phosphate + H2O <=> 6-Phospho-D-gluconate (R02035, EC 3.1.1.31). Catalysed by 6-phosphogluconolactonase: BBSC_2033; 6-phosphogluconolactonase: BBSC_0792.
3) 6-Phospho-D-gluconate => D-Ribulose 5-phosphate. 6-Phospho-D-gluconate + NADP+ <=> D-Ribulose 5-phosphate + CO2 + NADPH + H+ (R01528, EC 1.1.1.44). Catalysed by 6-phosphogluconate dehydrogenase: BBSC_0025, BBSC_2035. Alternatively: 6-Phospho-D-gluconate + NAD+ <=> D-Ribulose 5-phosphate + CO2 + NADH + H+ (R10221, EC 1.1.1.343). Catalysed by 6-phosphogluconate dehydrogenase: BBSC_0025, BBSC_2035.
4) D-Ribulose 5-phosphate <=> D-Xylulose 5-phosphate (R01529, EC 5.1.3.1). Catalysed by ribulose-phosphate 3-epimerase: BBSC_1331.
5) From the product of step 3: D-Ribulose 5-phosphate <=> D-Ribose 5-phosphate. D-Ribose 5-phosphate <=> D-Ribulose 5-phosphate (R01056, EC 5.3.1.6). Catalysed by ribose 5-phosphate isomerase A: BBSC_0567.
6) D-Ribose 5-phosphate + D-Xylulose 5-phosphate <=> Sedoheptulose 7-phosphate + D-Glyceraldehyde 3-phosphate. Sedoheptulose 7-phosphate + D-Glyceraldehyde 3-phosphate <=> D-Ribose 5-phosphate + D-Xylulose 5-phosphate (R01641, EC 2.2.1.1). Catalysed by transketolase: BBSC_1462.
7) Sedoheptulose 7-phosphate + D-Glyceraldehyde 3-phosphate <=> D-Erythrose 4-phosphate + D-Fructose 6-phosphate (R08575, EC 2.2.1.2). Catalysed by transaldolase: BBSC_1463.
8) D-Erythrose 4-phosphate + D-Xylulose 5-phosphate <=> D-Fructose 6-phosphate + D-Glyceraldehyde 3-phosphate. D-Fructose 6-phosphate + D-Glyceraldehyde 3-phosphate <=> D-Erythrose 4-phosphate + D-Xylulose 5-phosphate (R01067, EC 2.2.1.1). Catalysed by transketolase: BBSC_1462.
9) D-Fructose 6-phosphate <=> alpha-D-Glucose 6-phosphate. alpha-D-Glucose 6-phosphate <=> D-Fructose 6-phosphate (R13199, EC 5.3.1.9). Catalysed by glucose-6-phosphate isomerase: BBSC_2153.
10) alpha-D-Glucose 6-phosphate <=> beta-D-Glucose 6-phosphate (R02739, EC 5.3.1.9). Catalysed by glucose-6-phosphate isomerase: BBSC_2153.

[Glycolysis, core module involving three-carbon compounds (module M00002, complete in this genome)]
1) Glycerone phosphate <=> D-Glyceraldehyde 3-phosphate. D-Glyceraldehyde 3-phosphate <=> Glycerone phosphate (R01015, EC 5.3.1.1). Catalysed by triosephosphate isomerase (TIM): BBSC_1344.
2) D-Glyceraldehyde 3-phosphate <=> 3-Phospho-D-glyceroyl phosphate. D-Glyceraldehyde 3-phosphate + Orthophosphate + NAD+ <=> 3-Phospho-D-glyceroyl phosphate + NADH + H+ (R01061, EC 1.2.1.12). Catalysed by glyceraldehyde 3-phosphate dehydrogenase (phosphorylating): BBSC_1757.
3) 3-Phospho-D-glyceroyl phosphate <=> 3-Phospho-D-glycerate. ATP + 3-Phospho-D-glycerate <=> ADP + 3-Phospho-D-glyceroyl phosphate (R01512, EC 2.7.2.3). Catalysed by phosphoglycerate kinase: BBSC_1345.
4) 3-Phospho-D-glycerate <=> 2-Phospho-D-glycerate. 2-Phospho-D-glycerate <=> 3-Phospho-D-glycerate (R01518, EC 5.4.2.11). Catalysed by 2,3-bisphosphoglycerate-dependent phosphoglycerate mutase: BBSC_0592, BBSC_1556.
5) 2-Phospho-D-glycerate <=> Phosphoenolpyruvate. 2-Phospho-D-glycerate <=> Phosphoenolpyruvate + H2O (R00658, EC 4.2.1.11). Catalysed by enolase 1/2/3: BBSC_1435.
6) Phosphoenolpyruvate => Pyruvate. ATP + Pyruvate <=> ADP + Phosphoenolpyruvate (R00200, EC 2.7.1.40). Catalysed by pyruvate kinase: BBSC_1400.

[Serine biosynthesis, glycerate-3P => serine (module M00020, complete in this genome)]
1) 3-Phospho-D-glycerate => 3-Phosphonooxypyruvate. 3-Phospho-D-glycerate + NAD+ <=> 3-Phosphonooxypyruvate + NADH + H+ (R01513, EC 1.1.1.95). Catalysed by D-3-phosphoglycerate dehydrogenase / 2-oxoglutarate reductase: BBSC_1835.
2) 3-Phosphonooxypyruvate => O-Phospho-L-serine. O-Phospho-L-serine + 2-Oxoglutarate <=> 3-Phosphonooxypyruvate + L-Glutamate (R04173, EC 2.6.1.52). Catalysed by phosphoserine aminotransferase: BBSC_0596.
3) O-Phospho-L-serine => L-Serine. O-Phospho-L-serine + H2O <=> L-Serine + Orthophosphate (R00582, EC 3.1.3.3). Catalysed by phosphoserine phosphatase: BBSC_0974.

[Citrate cycle, first carbon oxidation, oxaloacetate => 2-oxoglutarate (module M00010, complete in this genome)]
1) Oxaloacetate + Acetyl-CoA <=> Citrate. Citrate + CoA <=> Acetyl-CoA + H2O + Oxaloacetate (R00351, EC 2.3.3.1). Catalysed by citrate synthase: BBSC_0669.
2) Citrate => Isocitrate. Citrate <=> cis-Aconitate + H2O (R01325, EC 4.2.1.3). Catalysed by aconitate hydratase: BBSC_1727. Then: Isocitrate <=> cis-Aconitate + H2O (R01900, EC 4.2.1.3). Catalysed by aconitate hydratase: BBSC_1727. Alternatively: Citrate <=> Isocitrate (R01324, EC 4.2.1.3). Catalysed by aconitate hydratase: BBSC_1727.
3) Isocitrate => 2-Oxoglutarate. Isocitrate + NADP+ <=> Oxalosuccinate + NADPH + H+ (R01899, EC 1.1.1.42). Catalysed by isocitrate dehydrogenase: BBSC_1537. Then: Oxalosuccinate <=> 2-Oxoglutarate + CO2 (R00268, EC 1.1.1.42). Catalysed by isocitrate dehydrogenase: BBSC_1537. Alternatively: Isocitrate + NADP+ <=> 2-Oxoglutarate + CO2 + NADPH + H+ (R00267, EC 1.1.1.42). Catalysed by isocitrate dehydrogenase: BBSC_1537.

[Phosphate acetyltransferase-acetate kinase pathway, acetyl-CoA => acetate (module M00579, complete in this genome)]
1) Acetyl-CoA <=> Acetyl phosphate. Acetyl-CoA + Orthophosphate <=> CoA + Acetyl phosphate (R00230, EC 2.3.1.8). Catalysed by phosphate acetyltransferase: BBSC_1157.
2) Acetyl phosphate <=> Acetate. ATP + Acetate <=> ADP + Acetyl phosphate (R00315, EC 2.7.2.1). Catalysed by acetate kinase: BBSC_1153.

[Glycolysis (Embden-Meyerhof pathway), glucose => pyruvate (module M00001, partly present)]
1) alpha-D-Glucose => alpha-D-Glucose 6-phosphate. ATP + alpha-D-Glucose <=> ADP + alpha-D-Glucose 6-phosphate (R01786, EC 2.7.1.2). Catalysed by glucokinase: BBSC_0635, BBSC_1786. Alternatively: Polyphosphate + alpha-D-Glucose <=> Polyphosphate + alpha-D-Glucose 6-phosphate (R02189, EC 2.7.1.63). Catalysed by polyphosphate glucokinase: BBSC_1057.
2) alpha-D-Glucose 6-phosphate <=> D-Fructose 6-phosphate. Reaction R13199 (BBSC_2153), as in step 9 of module M00004.
3) D-Fructose 6-phosphate => D-Fructose 1,6-bisphosphate. Reaction R00756 or R05805. No gene is listed for this step.
4) D-Fructose 1,6-bisphosphate <=> Glycerone phosphate + D-Glyceraldehyde 3-phosphate (R01068, EC 4.1.2.13). Catalysed by fructose-bisphosphate aldolase, class II: BBSC_0136.
5) Glycerone phosphate <=> D-Glyceraldehyde 3-phosphate. Reaction R01015 (BBSC_1344), as in step 1 of module M00002.
6) D-Glyceraldehyde 3-phosphate <=> 3-Phospho-D-glyceroyl phosphate. Reaction R01061 (BBSC_1757), as in step 2 of module M00002.
7) 3-Phospho-D-glyceroyl phosphate <=> 3-Phospho-D-glycerate. Reaction R01512 (BBSC_1345), as in step 3 of module M00002.
8) 3-Phospho-D-glycerate <=> 2-Phospho-D-glycerate. Reaction R01518 (BBSC_0592, BBSC_1556), as in step 4 of module M00002.
9) 2-Phospho-D-glycerate <=> Phosphoenolpyruvate. Reaction R00658 (BBSC_1435), as in step 5 of module M00002.
10) Phosphoenolpyruvate => Pyruvate. Reaction R00200 (BBSC_1400), as in step 6 of module M00002.

[Further reactions]
* Acetyl-CoA => Malonyl-CoA. ATP + Acetyl-CoA + HCO3- <=> ADP + Orthophosphate + Malonyl-CoA (R00742, EC 6.4.1.2). Catalysed by acetyl-CoA/propionyl-CoA/long-chain acyl-CoA carboxylase, biotin carboxylase, biotin carboxyl carrier protein: BBSC_0377.
* Propanoyl-CoA => (S)-Methylmalonyl-CoA. ATP + Propanoyl-CoA + HCO3- <=> ADP + Orthophosphate + (S)-Methylmalonyl-CoA (R01859, EC 6.4.1.3). Catalysed by propionyl-CoA carboxylase beta subunit: BBSC_0378; acetyl-CoA/propionyl-CoA/long-chain acyl-CoA carboxylase, biotin carboxylase, biotin carboxyl carrier protein: BBSC_0377.
* Succinate <=> Fumarate. Quinone + Succinate <=> Hydroquinone + Fumarate (R02164, EC 1.3.5.1). Catalysed by succinate dehydrogenase flavoprotein subunit: BBSC_1639; succinate dehydrogenase iron-sulfur subunit: BBSC_1640.
* Phosphoenolpyruvate => Oxaloacetate. Orthophosphate + Oxaloacetate <=> H2O + Phosphoenolpyruvate + CO2 (R00345, EC 4.1.1.31). Catalysed by phosphoenolpyruvate carboxylase: BBSC_0051.
* Succinate <=> Succinyl-CoA. ATP + Succinate + CoA <=> ADP + Orthophosphate + Succinyl-CoA (R00405, EC 6.2.1.5). Catalysed by succinyl-CoA synthetase alpha subunit: BBSC_1446; succinyl-CoA synthetase beta subunit: BBSC_1447.
* D-Erythrose 4-phosphate + Glycerone phosphate => Sedoheptulose 1,7-bisphosphate. Sedoheptulose 1,7-bisphosphate <=> Glycerone phosphate + D-Erythrose 4-phosphate (R01829, EC 4.1.2.13). Catalysed by fructose-bisphosphate aldolase, class II: BBSC_0136.
* Glycine => Ammonia. Glycine + Tetrahydrofolate + NAD+ <=> 5,10-Methylenetetrahydrofolate + Ammonia + CO2 + NADH + H+ (R01221, EC 1.4.1.27). Catalysed by dihydrolipoyl dehydrogenase: BBSC_1074; glycine cleavage system H protein: BBSC_2085.
* Formate + Tetrahydrofolate => 10-Formyltetrahydrofolate. Tetrahydrofolate + Formate + ATP <=> ADP + Orthophosphate + 10-Formyltetrahydrofolate (R00943, EC 6.3.4.3). Catalysed by formate--tetrahydrofolate ligase: BBSC_2291.
* 10-Formyltetrahydrofolate => 5,10-Methenyltetrahydrofolate. 5,10-Methenyltetrahydrofolate + H2O <=> 10-Formyltetrahydrofolate + H+ (R01655, EC 3.5.4.9). Catalysed by methylenetetrahydrofolate dehydrogenase (NADP+) / methenyltetrahydrofolate cyclohydrolase: BBSC_1405.
* 5,10-Methenyltetrahydrofolate => 5,10-Methylenetetrahydrofolate. 5,10-Methylenetetrahydrofolate + NADP+ <=> 5,10-Methenyltetrahydrofolate + NADPH (R01220, EC 1.5.1.5). Catalysed by methylenetetrahydrofolate dehydrogenase (NADP+) / methenyltetrahydrofolate cyclohydrolase: BBSC_1405.
* 5,10-Methylenetetrahydrofolate => 5-Methyltetrahydrofolate. 5-Methyltetrahydrofolate + NAD+ <=> 5,10-Methylenetetrahydrofolate + NADH + H+ (R07168, EC 1.5.1.54). Catalysed by methylenetetrahydrofolate reductase (NADH): BBSC_1259.
* 2-Dehydro-3-deoxy-D-gluconate => 2-Dehydro-3-deoxy-6-phospho-D-gluconate. ATP + 2-Dehydro-3-deoxy-D-gluconate <=> ADP + 2-Dehydro-3-deoxy-6-phospho-D-gluconate (R01541, EC 2.7.1.45). Catalysed by 2-dehydro-3-deoxygluconokinase: BBSC_0798.
* Dihydrolipoylprotein => Lipoylprotein. Dihydrolipoylprotein + NAD+ <=> Lipoylprotein + NADH + H+ (R03815, EC 1.8.1.4). Catalysed by dihydrolipoyl dehydrogenase: BBSC_1074.
* D-Ribose 5-phosphate <=> 5-Phospho-alpha-D-ribose 1-diphosphate. ATP + D-Ribose 5-phosphate <=> AMP + 5-Phospho-alpha-D-ribose 1-diphosphate (R01049, EC 2.7.6.1). Catalysed by ribose-phosphate pyrophosphokinase: BBSC_0246, BBSC_1106.
* (Z)-But-2-ene-1,2,3-tricarboxylate <=> (2S,3R)-3-Hydroxybutane-1,2,3-tricarboxylate. (2S,3R)-3-Hydroxybutane-1,2,3-tricarboxylate <=> (Z)-But-2-ene-1,2,3-tricarboxylate + H2O (R04425, EC 4.2.1.99). Catalysed by aconitate hydratase A / 2-methylisocitrate dehydratase: BBSC_1727.
* Pyruvate => Acetyl-CoA. Pyruvate + CoA + NAD+ <=> Acetyl-CoA + CO2 + NADH + H+ (R00209, EC 1.2.1.104). Catalysed by dihydrolipoyl dehydrogenase: BBSC_1074.
* 2-Oxoglutarate => Succinyl-CoA. 2-Oxoglutarate + CoA + NAD+ <=> Succinyl-CoA + CO2 + NADH + H+ (R08549, EC 1.2.1.105). Catalysed by dihydrolipoyl dehydrogenase: BBSC_1074.
* alpha-D-Glucose 6-phosphate <=> beta-D-Fructose 6-phosphate (R02740, EC 5.3.1.9). Catalysed by glucose-6-phosphate isomerase: BBSC_2153.
* L-Serine => Ammonia + Pyruvate. L-Serine <=> Pyruvate + Ammonia (R00220, EC 4.3.1.17, 4.3.1.19). Catalysed by L-serine dehydratase: BBSC_1614; threonine dehydratase: BBSC_2516.
* D-Gluconic acid => 6-Phospho-D-gluconate. ATP + D-Gluconic acid <=> ADP + 6-Phospho-D-gluconate (R01737, EC 2.7.1.12). Catalysed by gluconokinase: BBSC_0023.

[Modules complete in this genome]
* Serine biosynthesis, glycerate-3P => serine (M00020)
* Citrate cycle, first carbon oxidation, oxaloacetate => 2-oxoglutarate (M00010)
* Glycolysis, core module involving three-carbon compounds (M00002)
* Pentose phosphate pathway (Pentose phosphate cycle) (M00004)
* PRPP biosynthesis, ribose-5P => PRPP (M00005)
* Pentose phosphate pathway, oxidative phase, glucose-6P => ribulose-5P (M00006)
* Pentose phosphate pathway, non-oxidative phase, fructose-6P => ribose-5P (M00007)
* Phosphate acetyltransferase-acetate kinase pathway, acetyl-CoA => acetate (M00579)
